agita_genomic (mishakula-group/Dechloromonas_agitata_GSM), a genome-scale metabolic model of an organism or community that the file does not name: subsystems with one or two reactions (part 3 of 4)

1. GPPSYN-RXN, EC 2.5.1.1
   Isopentenyldiphosphate-c0 + DMAPP-c0 <=> PPi-c0 + H+-c0 + Geranyldiphosphate-c0  (cytosol)
   Genes: NZ_KI912532_1_3431477_3432358
Subsystem: (3S)-linalool biosynthesis

1. GPPSYN-RXN, EC 2.5.1.1
   Isopentenyldiphosphate-c0 + DMAPP-c0 <=> PPi-c0 + H+-c0 + Geranyldiphosphate-c0  (cytosol)
   Genes: NZ_KI912532_1_3431477_3432358
Subsystem: linalool biosynthesis I

1. GPPSYN-RXN, EC 2.5.1.1
   Isopentenyldiphosphate-c0 + DMAPP-c0 <=> PPi-c0 + H+-c0 + Geranyldiphosphate-c0  (cytosol)
   Genes: NZ_KI912532_1_3431477_3432358
Subsystem: ipsdienol biosynthesis

1. GPPSYN-RXN, EC 2.5.1.1
   Isopentenyldiphosphate-c0 + DMAPP-c0 <=> PPi-c0 + H+-c0 + Geranyldiphosphate-c0  (cytosol)
   Genes: NZ_KI912532_1_3431477_3432358
Subsystem: viridicatumtoxin biosynthesis

1. GPPSYN-RXN, EC 2.5.1.1
   Isopentenyldiphosphate-c0 + DMAPP-c0 <=> PPi-c0 + H+-c0 + Geranyldiphosphate-c0  (cytosol)
   Genes: NZ_KI912532_1_3431477_3432358
Subsystem: (3R)-linalool biosynthesis

1. GPPSYN-RXN, EC 2.5.1.1
   Isopentenyldiphosphate-c0 + DMAPP-c0 <=> PPi-c0 + H+-c0 + Geranyldiphosphate-c0  (cytosol)
   Genes: NZ_KI912532_1_3431477_3432358
2. Geranyl-diphosphate:isopentenyl-diphosphate geranyltrans-transferase, EC 2.5.1.10
   Isopentenyldiphosphate-c0 + Geranyldiphosphate-c0 => PPi-c0 + H+-c0 + Farnesyldiphosphate-c0  (cytosol)
   Genes: NZ_KI912532_1_3431495_3432334
Subsystem: stellatic acid biosynthesis

1. 3-Sulfo-L-alanine carboxy-lyase (taurine-forming), EC 4.1.1.29
   H+-c0 + L-Cysteate-c0 => CO2-c0 + Taurine-c0  (cytosol)
   Genes: NZ_KI912532_1_3503578_3502409
Subsystem: taurine biosynthesis I

1. Chorismate pyruvatemutase, EC 5.4.99.5
   Chorismate-c0 => Prephenate-c0  (cytosol)
   Genes: NZ_KI912532_1_3332689_3331628
2. L-arogenate:2-oxoglutarate aminotransferase, EC 2.6.1.57
   Oxaloacetate-c0 + Pretyrosine-c0 <=> L-Aspartate-c0 + Prephenate-c0  (cytosol)
   Genes: NZ_KI912532_1_2686672_2685488
Subsystem: L-tyrosine biosynthesis II

1. Chorismate pyruvatemutase, EC 5.4.99.5
   Chorismate-c0 => Prephenate-c0  (cytosol)
   Genes: NZ_KI912532_1_3332689_3331628
2. L-arogenate:2-oxoglutarate aminotransferase, EC 2.6.1.57
   Oxaloacetate-c0 + Pretyrosine-c0 <=> L-Aspartate-c0 + Prephenate-c0  (cytosol)
   Genes: NZ_KI912532_1_2686672_2685488
Subsystem: L-tyrosine biosynthesis III

1. Chorismate pyruvatemutase, EC 5.4.99.5
   Chorismate-c0 => Prephenate-c0  (cytosol)
   Genes: NZ_KI912532_1_3332689_3331628
Subsystem: bacilysin biosynthesis

1. chorismate:L-glutamine aminotransferase, EC 2.6.1.85, 6.3.5.8
   L-Glutamine-c0 + Chorismate-c0 <=> L-Glutamate-c0 + ADC-c0  (cytosol)
   Genes: (NZ_KI912532_1_1706145_1707605 or NZ_KI912532_1_3457826_3456345) and NZ_KI912532_1_1708817_1709380
2. 4-amino-4-deoxychorismate pyruvate-lyase, EC 4.1.3.38
   ADC-c0 => H+-c0 + Pyruvate-c0 + ABEE-c0  (cytosol)
   Genes: NZ_KI912532_1_3457826_3456345
Subsystem: 4-aminobenzoate biosynthesis

1. chorismate:L-glutamine aminotransferase, EC 2.6.1.85, 6.3.5.8
   L-Glutamine-c0 + Chorismate-c0 <=> L-Glutamate-c0 + ADC-c0  (cytosol)
   Genes: (NZ_KI912532_1_1706145_1707605 or NZ_KI912532_1_3457826_3456345) and NZ_KI912532_1_1708817_1709380
Subsystem: chloramphenicol biosynthesis

1. Prephenate:NAD+ oxidoreductase(decarboxylating), EC 1.3.1.12
   NAD-c0 + Prephenate-c0 => CO2-c0 + NADH-c0 + p-hydroxyphenylpyruvate-c0  (cytosol)
   Genes: NZ_KI912532_1_1835905_1836483 or NZ_KI912532_1_2513070_2512438
Subsystem: 3-dimethylallyl-4-hydroxybenzoate biosynthesis

1. (R)-Lactaldehyde:NAD+ 2-oxidoreductase, EC 1.2.1.47
   H2O-c0 + NAD-c0 + D-Lactaldehyde-c0 => 2 H+-c0 + NADH-c0 + D-Lactate-c0  (cytosol)
   Genes: NZ_KI912532_1_1338042_1336603 or NZ_KI912532_1_1972421_1970919
2. 4-Trimethylammoniobutanal:NAD+ 1-oxidoreductase, EC 1.2.1.47
   H2O-c0 + NAD-c0 + 4-Trimethylammoniobutanal <=> 2 H+-c0 + NADH-c0 + gamma-butyrobetaine-c0  (cytosol)
   Genes: NZ_KI912532_1_1338042_1336603 or NZ_KI912532_1_1972421_1970919
Subsystem: L-carnitine biosynthesis

1. (R)-S-Lactoylglutathione hydrolase, EC 3.1.2.6, 3.1.2.8
   H2O-c0 + (R)-S-Lactoylglutathione-c0 => H+-c0 + D-Lactate-c0 + GSH-c0  (cytosol)
   Genes: NZ_KI912532_1_1889947_1890579 or NZ_KI912532_1_2305066_2305818
2. (R)-S-Lactoylglutathione methylglyoxal-lyase (isomerizing), EC 4.4.1.5
   (R)-S-Lactoylglutathione-c0 <=> 2-Oxopropanal-c0 + GSH-c0  (cytosol)
   Genes: NZ_KI912532_1_1650550_1650173
Subsystem: methylglyoxal degradation I

1. (R)-Glycerate:NAD+ oxidoreductase, EC 1.1.1.60
   H+-c0 + Tartronate semialdehyde-c0 + NADH-c0 => NAD-c0 + Glycerate-c0  (cytosol)
   Genes: NZ_KI912532_1_1814170_1815024
2. (R)-Glycerate:NADP+ oxidoreductase, EC 1.1.1.60
   H+-c0 + Tartronate semialdehyde-c0 + NADPH-c0 => NADP-c0 + Glycerate-c0  (cytosol)
   Genes: NZ_KI912532_1_1814170_1815024
Subsystem: D-galactarate degradation I

1. (R)-Glycerate:NAD+ oxidoreductase, EC 1.1.1.60
   H+-c0 + Tartronate semialdehyde-c0 + NADH-c0 => NAD-c0 + Glycerate-c0  (cytosol)
   Genes: NZ_KI912532_1_1814170_1815024
2. (R)-Glycerate:NADP+ oxidoreductase, EC 1.1.1.60
   H+-c0 + Tartronate semialdehyde-c0 + NADPH-c0 => NADP-c0 + Glycerate-c0  (cytosol)
   Genes: NZ_KI912532_1_1814170_1815024
Subsystem: D-glucarate degradation I

1. Hypoxanthine:oxygen oxidoreductase, EC 1.17.3.2, 1.1.3.22
   H2O-c0 + O2-c0 + HYXN-c0 => H2O2-c0 + XAN-c0  (cytosol)
   Genes: NZ_KI912532_1_3043140_3045284
Subsystem: caffeine degradation III (bacteria, via demethylation)

1. Hypoxanthine:oxygen oxidoreductase, EC 1.17.3.2, 1.1.3.22
   H2O-c0 + O2-c0 + HYXN-c0 => H2O2-c0 + XAN-c0  (cytosol)
   Genes: NZ_KI912532_1_3043140_3045284
Subsystem: theophylline degradation

1. Phosphoenolpyruvate:D-erythrose-4-phosphate C-(1-carboxyvinyl)transferase (phosphate hydrolysing, 2-carboxy-2-oxoethyl-forming), EC 2.5.1.54, 4.1.2.15
   H2O-c0 + Phosphoenolpyruvate-c0 + D-Erythrose4-phosphate-c0 => Phosphate-c0 + DAHP-c0  (cytosol)
   Genes: NZ_KI912532_1_1835485_1836465 or NZ_KI912532_1_2513508_2512480
2. 2-Dehydro-3-deoxy-D-arabino-heptonate 7-phosphate phosphate-lyase (cyclyzing), EC 4.2.3.4, 4.6.1.3
   DAHP-c0 => Phosphate-c0 + 5-Dehydroquinate-c0  (cytosol)
   Genes: NZ_KI912532_1_634514_633486
Subsystem: 3-dehydroquinate biosynthesis I

1. Geranyl-diphosphate:isopentenyl-diphosphate geranyltrans-transferase, EC 2.5.1.10
   Isopentenyldiphosphate-c0 + Geranyldiphosphate-c0 => PPi-c0 + H+-c0 + Farnesyldiphosphate-c0  (cytosol)
   Genes: NZ_KI912532_1_3431495_3432334
Subsystem: methyl phomopsenoate biosynthesis

1. S-Adenosyl-L-methionine:ethanolamine-phosphate N-methyltransferase, EC 2.1.1.103
   S-Adenosyl-L-methionine-c0 + Phosphoethanolamine-c0 <=> H+-c0 + S-Adenosyl-homocysteine-c0 + N-Methylethanolamine phosphate-c0  (cytosol)
   Genes: NZ_KI912532_1_2806017_2805424
Subsystem: choline biosynthesis I

1. S-Adenosyl-L-methionine:ethanolamine-phosphate N-methyltransferase, EC 2.1.1.103
   S-Adenosyl-L-methionine-c0 + Phosphoethanolamine-c0 <=> H+-c0 + S-Adenosyl-homocysteine-c0 + N-Methylethanolamine phosphate-c0  (cytosol)
   Genes: NZ_KI912532_1_2806017_2805424
Subsystem: phosphatidylcholine biosynthesis II

1. 3,4-Dihydroxy-L-phenylalanine:2-oxoglutarate aminotransferase, EC 2.6.1.49
   2-Oxoglutarate-c0 + L-Dopa <=> L-Glutamate-c0 + 3-(3,4-Dihydroxyphenyl)pyruvate  (cytosol)
   Genes: NZ_KI912532_1_1338042_1336603 or NZ_KI912532_1_1972421_1970919
Subsystem: rosmarinic acid biosynthesis II

1. 3,4-Dihydroxy-L-phenylalanine:2-oxoglutarate aminotransferase, EC 2.6.1.49
   2-Oxoglutarate-c0 + L-Dopa <=> L-Glutamate-c0 + 3-(3,4-Dihydroxyphenyl)pyruvate  (cytosol)
   Genes: NZ_KI912532_1_1338042_1336603 or NZ_KI912532_1_1972421_1970919
Subsystem: (S)-reticuline biosynthesis II

1. (S)-3-Hydroxy-3-methylglutaryl-CoA hydro-lyase (trans-3-methylglutaconyl-CoA-forming), EC 4.2.1.18
   HMG-CoA <=> H2O-c0 + 3-Methylglutaconyl-CoA-c0  (cytosol)
   Genes: NZ_KI912532_1_258173_257400 or NZ_KI912532_1_790662_791435
Subsystem: ferrichrome A biosynthesis

1. 5,10-Methylenetetrahydrofolate:dUMP C-methyltransferase, EC 2.1.1.45
   5-10-Methylenetetrahydrofolate + dUMP-c0 => Dihydrofolate-c0 + dTMP-c0  (cytosol)
   Genes: NZ_KI912532_1_1518972_1518181
2. TMDSf, EC 2.1.1.45
   5-10-Methylenetetrahydrofolate + dUMP-c0 + FMNH2-c0 <=> H+-c0 + FMN-c0 + Tetrahydrofolate + dTMP-c0  (cytosol)
   Genes: NZ_KI912532_1_1518972_1518181
Subsystem: pyrimidine deoxyribonucleosides salvage

1. quercetin:oxygen 2,3-oxidoreductase (decyclizing), EC 1.13.11.24
   H+-c0 + O2-c0 + Quercetin-c0 <=> CO-c0 + 2-Protocatechoylphloroglucinolcarboxylate-c0  (cytosol)
   Genes: NZ_KI912532_1_326533_325841
Subsystem: rutin degradation

1. Tryptamine:oxygen oxidoreductase(deaminating), EC 1.4.3.4, 1.4.3.9
   H2O-c0 + O2-c0 + Tryptamine-c0 => H2O2-c0 + NH3-c0 + Indoleacetaldehyde-c0  (cytosol)
   Genes: NZ_KI912532_1_389072_387834
Subsystem: N-methyl-Δ1-pyrrolinium cation biosynthesis

1. L-Fuculose-1-phosphate lactaldehyde-lyase, EC 4.1.2.17
   L-Fuculose1-phosphate-c0 <=> Glycerone-phosphate-c0 + L-Lactaldehyde-c0  (cytosol)
   Genes: NZ_KI912532_1_1818303_1817686
Subsystem: fucose degradation

1. 5-Aminopentanoate:2-oxoglutarate aminotransferase, EC 2.6.1.48
   2-Oxoglutarate-c0 + 5-Aminopentanoate-c0 <=> L-Glutamate-c0 + 5-Oxopentanoate-c0  (cytosol)
2. glutarate-semialdehyde:NAD+ oxidoreductase, EC 1.2.1.20
   H2O-c0 + NAD-c0 + 5-Oxopentanoate-c0 <=> 2 H+-c0 + NADH-c0 + Glutarate-c0  (cytosol)
   Genes: NZ_KI912532_1_1338063_1336603 or NZ_KI912532_1_1972421_1970919
Subsystem: L-lysine degradation III

1. dTTP:alpha-D-glucose-1-phosphate thymidylyltransferase, EC 2.7.7.24
   Glucose-1-phosphate-c0 + TTP-c0 <=> PPi-c0 + dTDPglucose-c0  (cytosol)
   Genes: NZ_KI912532_1_2397750_2398619 or NZ_KI912532_1_3324316_3323453
2. dTDPglucose 4,6-hydro-lyase, EC 4.2.1.46
   dTDPglucose-c0 => H2O-c0 + dTDP-4-oxo-6-deoxy-D-glucose-c0  (cytosol)
   Genes: NZ_KI912532_1_2396689_2397729 or NZ_KI912532_1_3326284_3325256
Subsystem: dTDP-D-forosamine biosynthesis

1. dTTP:alpha-D-glucose-1-phosphate thymidylyltransferase, EC 2.7.7.24
   Glucose-1-phosphate-c0 + TTP-c0 <=> PPi-c0 + dTDPglucose-c0  (cytosol)
   Genes: NZ_KI912532_1_2397750_2398619 or NZ_KI912532_1_3324316_3323453
2. dTDPglucose 4,6-hydro-lyase, EC 4.2.1.46
   dTDPglucose-c0 => H2O-c0 + dTDP-4-oxo-6-deoxy-D-glucose-c0  (cytosol)
   Genes: NZ_KI912532_1_2396689_2397729 or NZ_KI912532_1_3326284_3325256
Subsystem: dTDP-D-desosamine biosynthesis

1. dTTP:alpha-D-glucose-1-phosphate thymidylyltransferase, EC 2.7.7.24
   Glucose-1-phosphate-c0 + TTP-c0 <=> PPi-c0 + dTDPglucose-c0  (cytosol)
   Genes: NZ_KI912532_1_2397750_2398619 or NZ_KI912532_1_3324316_3323453
2. dTDPglucose 4,6-hydro-lyase, EC 4.2.1.46
   dTDPglucose-c0 => H2O-c0 + dTDP-4-oxo-6-deoxy-D-glucose-c0  (cytosol)
   Genes: NZ_KI912532_1_2396689_2397729 or NZ_KI912532_1_3326284_3325256
Subsystem: dTDP-3-acetamido-alpha-D-fucose biosynthesis

1. dTTP:alpha-D-glucose-1-phosphate thymidylyltransferase, EC 2.7.7.24
   Glucose-1-phosphate-c0 + TTP-c0 <=> PPi-c0 + dTDPglucose-c0  (cytosol)
   Genes: NZ_KI912532_1_2397750_2398619 or NZ_KI912532_1_3324316_3323453
2. dTDPglucose 4,6-hydro-lyase, EC 4.2.1.46
   dTDPglucose-c0 => H2O-c0 + dTDP-4-oxo-6-deoxy-D-glucose-c0  (cytosol)
   Genes: NZ_KI912532_1_2396689_2397729 or NZ_KI912532_1_3326284_3325256
Subsystem: dTDP-D-olivose, dTDP-D-oliose and dTDP-D-mycarose biosynthesis

1. dTTP:alpha-D-glucose-1-phosphate thymidylyltransferase, EC 2.7.7.24
   Glucose-1-phosphate-c0 + TTP-c0 <=> PPi-c0 + dTDPglucose-c0  (cytosol)
   Genes: NZ_KI912532_1_2397750_2398619 or NZ_KI912532_1_3324316_3323453
2. dTDPglucose 4,6-hydro-lyase, EC 4.2.1.46
   dTDPglucose-c0 => H2O-c0 + dTDP-4-oxo-6-deoxy-D-glucose-c0  (cytosol)
   Genes: NZ_KI912532_1_2396689_2397729 or NZ_KI912532_1_3326284_3325256
Subsystem: dTDP-L-olivose biosynthesis

1. dTTP:alpha-D-glucose-1-phosphate thymidylyltransferase, EC 2.7.7.24
   Glucose-1-phosphate-c0 + TTP-c0 <=> PPi-c0 + dTDPglucose-c0  (cytosol)
   Genes: NZ_KI912532_1_2397750_2398619 or NZ_KI912532_1_3324316_3323453
2. dTDPglucose 4,6-hydro-lyase, EC 4.2.1.46
   dTDPglucose-c0 => H2O-c0 + dTDP-4-oxo-6-deoxy-D-glucose-c0  (cytosol)
   Genes: NZ_KI912532_1_2396689_2397729 or NZ_KI912532_1_3326284_3325256
Subsystem: dTDP-L-mycarose biosynthesis

1. dTTP:alpha-D-glucose-1-phosphate thymidylyltransferase, EC 2.7.7.24
   Glucose-1-phosphate-c0 + TTP-c0 <=> PPi-c0 + dTDPglucose-c0  (cytosol)
   Genes: NZ_KI912532_1_2397750_2398619 or NZ_KI912532_1_3324316_3323453
2. dTDPglucose 4,6-hydro-lyase, EC 4.2.1.46
   dTDPglucose-c0 => H2O-c0 + dTDP-4-oxo-6-deoxy-D-glucose-c0  (cytosol)
   Genes: NZ_KI912532_1_2396689_2397729 or NZ_KI912532_1_3326284_3325256
Subsystem: dTDP-L-megosamine biosynthesis

1. dTTP:alpha-D-glucose-1-phosphate thymidylyltransferase, EC 2.7.7.24
   Glucose-1-phosphate-c0 + TTP-c0 <=> PPi-c0 + dTDPglucose-c0  (cytosol)
   Genes: NZ_KI912532_1_2397750_2398619 or NZ_KI912532_1_3324316_3323453
2. dTDPglucose 4,6-hydro-lyase, EC 4.2.1.46
   dTDPglucose-c0 => H2O-c0 + dTDP-4-oxo-6-deoxy-D-glucose-c0  (cytosol)
   Genes: NZ_KI912532_1_2396689_2397729 or NZ_KI912532_1_3326284_3325256
Subsystem: dTDP-D-beta-fucofuranose biosynthesis

1. dTTP:alpha-D-glucose-1-phosphate thymidylyltransferase, EC 2.7.7.24
   Glucose-1-phosphate-c0 + TTP-c0 <=> PPi-c0 + dTDPglucose-c0  (cytosol)
   Genes: NZ_KI912532_1_2397750_2398619 or NZ_KI912532_1_3324316_3323453
2. dTDPglucose 4,6-hydro-lyase, EC 4.2.1.46
   dTDPglucose-c0 => H2O-c0 + dTDP-4-oxo-6-deoxy-D-glucose-c0  (cytosol)
   Genes: NZ_KI912532_1_2396689_2397729 or NZ_KI912532_1_3326284_3325256
Subsystem: dTDP-N-acetylthomosamine biosynthesis

1. dTTP:alpha-D-glucose-1-phosphate thymidylyltransferase, EC 2.7.7.24
   Glucose-1-phosphate-c0 + TTP-c0 <=> PPi-c0 + dTDPglucose-c0  (cytosol)
   Genes: NZ_KI912532_1_2397750_2398619 or NZ_KI912532_1_3324316_3323453
2. dTDPglucose 4,6-hydro-lyase, EC 4.2.1.46
   dTDPglucose-c0 => H2O-c0 + dTDP-4-oxo-6-deoxy-D-glucose-c0  (cytosol)
   Genes: NZ_KI912532_1_2396689_2397729 or NZ_KI912532_1_3326284_3325256
Subsystem: dTDP-N-acetylviosamine biosynthesis

1. dTTP:alpha-D-glucose-1-phosphate thymidylyltransferase, EC 2.7.7.24
   Glucose-1-phosphate-c0 + TTP-c0 <=> PPi-c0 + dTDPglucose-c0  (cytosol)
   Genes: NZ_KI912532_1_2397750_2398619 or NZ_KI912532_1_3324316_3323453
2. dTDPglucose 4,6-hydro-lyase, EC 4.2.1.46
   dTDPglucose-c0 => H2O-c0 + dTDP-4-oxo-6-deoxy-D-glucose-c0  (cytosol)
   Genes: NZ_KI912532_1_2396689_2397729 or NZ_KI912532_1_3326284_3325256
Subsystem: dTDP-3-acetamido-3,6-dideoxy-alpha-D-glucose biosynthesis

1. dTTP:alpha-D-glucose-1-phosphate thymidylyltransferase, EC 2.7.7.24
   Glucose-1-phosphate-c0 + TTP-c0 <=> PPi-c0 + dTDPglucose-c0  (cytosol)
   Genes: NZ_KI912532_1_2397750_2398619 or NZ_KI912532_1_3324316_3323453
2. dTDPglucose 4,6-hydro-lyase, EC 4.2.1.46
   dTDPglucose-c0 => H2O-c0 + dTDP-4-oxo-6-deoxy-D-glucose-c0  (cytosol)
   Genes: NZ_KI912532_1_2396689_2397729 or NZ_KI912532_1_3326284_3325256
Subsystem: dTDP-6-deoxy-alpha-D-allose biosynthesis

1. dTTP:alpha-D-glucose-1-phosphate thymidylyltransferase, EC 2.7.7.24
   Glucose-1-phosphate-c0 + TTP-c0 <=> PPi-c0 + dTDPglucose-c0  (cytosol)
   Genes: NZ_KI912532_1_2397750_2398619 or NZ_KI912532_1_3324316_3323453
2. dTDPglucose 4,6-hydro-lyase, EC 4.2.1.46
   dTDPglucose-c0 => H2O-c0 + dTDP-4-oxo-6-deoxy-D-glucose-c0  (cytosol)
   Genes: NZ_KI912532_1_2396689_2397729 or NZ_KI912532_1_3326284_3325256
Subsystem: dTDP-alpha-D-mycaminose biosynthesis

1. dTTP:alpha-D-glucose-1-phosphate thymidylyltransferase, EC 2.7.7.24
   Glucose-1-phosphate-c0 + TTP-c0 <=> PPi-c0 + dTDPglucose-c0  (cytosol)
   Genes: NZ_KI912532_1_2397750_2398619 or NZ_KI912532_1_3324316_3323453
2. dTDPglucose 4,6-hydro-lyase, EC 4.2.1.46
   dTDPglucose-c0 => H2O-c0 + dTDP-4-oxo-6-deoxy-D-glucose-c0  (cytosol)
   Genes: NZ_KI912532_1_2396689_2397729 or NZ_KI912532_1_3326284_3325256
Subsystem: dTDP-beta-L-4-epi-vancosamine biosynthesis

1. dTTP:alpha-D-glucose-1-phosphate thymidylyltransferase, EC 2.7.7.24
   Glucose-1-phosphate-c0 + TTP-c0 <=> PPi-c0 + dTDPglucose-c0  (cytosol)
   Genes: NZ_KI912532_1_2397750_2398619 or NZ_KI912532_1_3324316_3323453
2. dTDPglucose 4,6-hydro-lyase, EC 4.2.1.46
   dTDPglucose-c0 => H2O-c0 + dTDP-4-oxo-6-deoxy-D-glucose-c0  (cytosol)
   Genes: NZ_KI912532_1_2396689_2397729 or NZ_KI912532_1_3326284_3325256
Subsystem: dTDP-beta-L-digitoxose biosynthesis

1. dTTP:alpha-D-glucose-1-phosphate thymidylyltransferase, EC 2.7.7.24
   Glucose-1-phosphate-c0 + TTP-c0 <=> PPi-c0 + dTDPglucose-c0  (cytosol)
   Genes: NZ_KI912532_1_2397750_2398619 or NZ_KI912532_1_3324316_3323453
2. dTDPglucose 4,6-hydro-lyase, EC 4.2.1.46
   dTDPglucose-c0 => H2O-c0 + dTDP-4-oxo-6-deoxy-D-glucose-c0  (cytosol)
   Genes: NZ_KI912532_1_2396689_2397729 or NZ_KI912532_1_3326284_3325256
Subsystem: dTDP-D-ravidosamine and dTDP-4-acetyl-D-ravidosamine biosynthesis

1. (1S,2R)-1-C-(indol-3-yl)glycerol 3-phosphate D-glyceraldehyde-3-phosphate-lyase, EC 4.2.1.20
   Indoleglycerol phosphate-c0 <=> indol-c0 + Glyceraldehyde3-phosphate-c0  (cytosol)
   Genes: NZ_KI912532_1_95934_95143 and NZ_KI912532_1_97124_95937
Subsystem: DIBOA-glucoside biosynthesis

1. Propane-1,3-diol:NAD+ 1-oxidoreductase, EC 1.1.1.202
   H+-c0 + NADH-c0 + Propanal-c0 <=> NAD-c0 + Optal-c0  (cytosol)
   Genes: NZ_KI912532_1_1578478_1579611
2. propane-1,3-diol:NAD+ 1-oxidoreductase, EC 1.1.1.202
   NAD-c0 + 1,3-Propanediol-c0 <=> H+-c0 + NADH-c0 + 3-Hydroxypropanal-c0  (cytosol)
   Genes: NZ_KI912532_1_1578478_1579611
Subsystem: glycerol degradation III

1. Shikimate:NADP+ 3-oxidoreductase, EC 1.1.1.25
   NADP-c0 + Shikimate-c0 <=> H+-c0 + NADPH-c0 + 3-Dehydroshikimate-c0  (cytosol)
   Genes: NZ_KI912532_1_1201954_1202766
2. 3-Dehydroquinate hydro-lyase, EC 4.2.1.10
   5-Dehydroquinate-c0 => H2O-c0 + 3-Dehydroshikimate-c0  (cytosol)
   Genes: NZ_KI912532_1_1176062_1176484
Subsystem: quinate degradation II

1. Phenylacetaldehyde:NAD+ oxidoreductase, EC 1.2.1.5
   H2O-c0 + NAD-c0 + alpha-Tolualdehyde-c0 <=> H+-c0 + NADH-c0 + PACT-c0  (cytosol)
   Genes: NZ_KI912532_1_1338042_1336603 or NZ_KI912532_1_1972421_1970919
Subsystem: phenylethylamine degradation II

1. Phenylacetaldehyde:NAD+ oxidoreductase, EC 1.2.1.5
   H2O-c0 + NAD-c0 + alpha-Tolualdehyde-c0 <=> H+-c0 + NADH-c0 + PACT-c0  (cytosol)
   Genes: NZ_KI912532_1_1338042_1336603 or NZ_KI912532_1_1972421_1970919
Subsystem: styrene degradation

1. Phenylacetaldehyde:NAD+ oxidoreductase, EC 1.2.1.5
   H2O-c0 + NAD-c0 + alpha-Tolualdehyde-c0 <=> H+-c0 + NADH-c0 + PACT-c0  (cytosol)
   Genes: NZ_KI912532_1_1338042_1336603 or NZ_KI912532_1_1972421_1970919
Subsystem: phenylethanol degradation

1. p-cumic alcohol:NAD+ oxidoreductase, EC 1.2.1.8
   H2O-c0 + NAD-c0 + Betaine aldehyde-c0 => 2 H+-c0 + NADH-c0 + BET-c0  (cytosol)
   Genes: NZ_KI912532_1_1338042_1336603 or NZ_KI912532_1_1972421_1970919 Closed in the default model.
2. p-Cumic alcohol:NADP+ oxidoreductase, EC 1.2.1.8
   H2O-c0 + NADP-c0 + Betaine aldehyde-c0 <=> 2 H+-c0 + NADPH-c0 + BET-c0  (cytosol)
   Genes: NZ_KI912532_1_1338042_1336603 or NZ_KI912532_1_1972421_1970919
Subsystem: glycine betaine biosynthesis I (Gram-negative bacteria)

1. p-cumic alcohol:NAD+ oxidoreductase, EC 1.2.1.8
   H2O-c0 + NAD-c0 + Betaine aldehyde-c0 => 2 H+-c0 + NADH-c0 + BET-c0  (cytosol)
   Genes: NZ_KI912532_1_1338042_1336603 or NZ_KI912532_1_1972421_1970919 Closed in the default model.
2. p-Cumic alcohol:NADP+ oxidoreductase, EC 1.2.1.8
   H2O-c0 + NADP-c0 + Betaine aldehyde-c0 <=> 2 H+-c0 + NADPH-c0 + BET-c0  (cytosol)
   Genes: NZ_KI912532_1_1338042_1336603 or NZ_KI912532_1_1972421_1970919
Subsystem: choline degradation I

1. p-cumic alcohol:NAD+ oxidoreductase, EC 1.2.1.8
   H2O-c0 + NAD-c0 + Betaine aldehyde-c0 => 2 H+-c0 + NADH-c0 + BET-c0  (cytosol)
   Genes: NZ_KI912532_1_1338042_1336603 or NZ_KI912532_1_1972421_1970919 Closed in the default model.
2. p-Cumic alcohol:NADP+ oxidoreductase, EC 1.2.1.8
   H2O-c0 + NADP-c0 + Betaine aldehyde-c0 <=> 2 H+-c0 + NADPH-c0 + BET-c0  (cytosol)
   Genes: NZ_KI912532_1_1338042_1336603 or NZ_KI912532_1_1972421_1970919
Subsystem: glycine betaine biosynthesis III (plants)

1. p-cumic alcohol:NAD+ oxidoreductase, EC 1.2.1.8
   H2O-c0 + NAD-c0 + Betaine aldehyde-c0 => 2 H+-c0 + NADH-c0 + BET-c0  (cytosol)
   Genes: NZ_KI912532_1_1338042_1336603 or NZ_KI912532_1_1972421_1970919 Closed in the default model.
2. p-Cumic alcohol:NADP+ oxidoreductase, EC 1.2.1.8
   H2O-c0 + NADP-c0 + Betaine aldehyde-c0 <=> 2 H+-c0 + NADPH-c0 + BET-c0  (cytosol)
   Genes: NZ_KI912532_1_1338042_1336603 or NZ_KI912532_1_1972421_1970919
Subsystem: glycine betaine biosynthesis II (Gram-positive bacteria)

1. p-cumic alcohol:NAD+ oxidoreductase, EC 1.2.1.8
   H2O-c0 + NAD-c0 + Betaine aldehyde-c0 => 2 H+-c0 + NADH-c0 + BET-c0  (cytosol)
   Genes: NZ_KI912532_1_1338042_1336603 or NZ_KI912532_1_1972421_1970919 Closed in the default model.
2. p-Cumic alcohol:NADP+ oxidoreductase, EC 1.2.1.8
   H2O-c0 + NADP-c0 + Betaine aldehyde-c0 <=> 2 H+-c0 + NADPH-c0 + BET-c0  (cytosol)
   Genes: NZ_KI912532_1_1338042_1336603 or NZ_KI912532_1_1972421_1970919
Subsystem: beta-alanine biosynthesis IV

1. Phenylethylalcohol:NAD+ oxidoreductase, EC 1.1.1.1
   NAD-c0 + 2-phenylethanol-c0 <=> H+-c0 + NADH-c0 + alpha-Tolualdehyde-c0  (cytosol)
   Genes: NZ_KI912532_1_1578478_1579611
2. 4-Hydroxyphenylethanol:NAD+ oxidoreductase, EC 1.1.1.1
   NAD-c0 + Tyrosol <=> H+-c0 + NADH-c0 + 4-Hydroxyphenylacetaldehyde-c0  (cytosol)
   Genes: NZ_KI912532_1_1578478_1579611
Subsystem: salicortin biosynthesis

1. 2-Hydroxymuconate semialdehyde:NAD+ 6-oxidoreductase, EC 1.2.1.85
   H2O-c0 + NAD-c0 + 2-Hydroxymuconic semialdehyde-c0 <=> 2 H+-c0 + NADH-c0 + 2-Hydroxymuconate-c0  (cytosol)
   Genes: NZ_KI912532_1_1972421_1970919
Subsystem: catechol degradation to 2-hydroxypentadienoate II

1. 2-Hydroxymuconate semialdehyde:NAD+ 6-oxidoreductase, EC 1.2.1.85
   H2O-c0 + NAD-c0 + 2-Hydroxymuconic semialdehyde-c0 <=> 2 H+-c0 + NADH-c0 + 2-Hydroxymuconate-c0  (cytosol)
   Genes: NZ_KI912532_1_1972421_1970919
Subsystem: protocatechuate degradation III (para-cleavage pathway)

1. 2-Hydroxymuconate semialdehyde:NAD+ 6-oxidoreductase, EC 1.2.1.85
   H2O-c0 + NAD-c0 + 2-Hydroxymuconic semialdehyde-c0 <=> 2 H+-c0 + NADH-c0 + 2-Hydroxymuconate-c0  (cytosol)
   Genes: NZ_KI912532_1_1972421_1970919
Subsystem: 4-amino-3-hydroxybenzoate degradation

1. 2-Hydroxymuconate semialdehyde:NAD+ 6-oxidoreductase, EC 1.2.1.85
   H2O-c0 + NAD-c0 + 2-Hydroxymuconic semialdehyde-c0 <=> 2 H+-c0 + NADH-c0 + 2-Hydroxymuconate-c0  (cytosol)
   Genes: NZ_KI912532_1_1972421_1970919
Subsystem: 2,3-dihydroxybenzoate degradation

1. S-adenosylmethioninamine:spermidine 3-aminopropyltransferase, EC 2.5.1.16
   S-Adenosylmethioninamine-c0 + Spermidine-c0 <=> H+-c0 + 5-Methylthioadenosine-c0 + Spermine-c0  (cytosol)
Subsystem: spermine biosynthesis

1. salicylaldehyde:NAD+ oxidoreductase, EC 1.2.1.65
   H2O-c0 + NAD-c0 + Salicylaldehyde <=> 2 H+-c0 + NADH-c0 + SALC-c0  (cytosol)
   Genes: NZ_KI912532_1_1338018_1336594 or NZ_KI912532_1_1972421_1970919
Subsystem: naphthalene degradation (aerobic)

1. salicylaldehyde:NAD+ oxidoreductase, EC 1.2.1.65
   H2O-c0 + NAD-c0 + Salicylaldehyde <=> 2 H+-c0 + NADH-c0 + SALC-c0  (cytosol)
   Genes: NZ_KI912532_1_1338018_1336594 or NZ_KI912532_1_1972421_1970919
Subsystem: carbaryl degradation

1. 3-Dehydroquinate hydro-lyase, EC 4.2.1.10
   5-Dehydroquinate-c0 => H2O-c0 + 3-Dehydroshikimate-c0  (cytosol)
   Genes: NZ_KI912532_1_1176062_1176484
Subsystem: gallate biosynthesis

1. 3-Dehydroquinate hydro-lyase, EC 4.2.1.10
   5-Dehydroquinate-c0 => H2O-c0 + 3-Dehydroshikimate-c0  (cytosol)
   Genes: NZ_KI912532_1_1176062_1176484
Subsystem: quinate degradation I

1. S-Adenosyl-L-homocysteine:N-acetylserotonin O-methyltransferase, EC 2.1.1.4
   S-Adenosyl-L-methionine-c0 + N-Acetylserotonin <=> H+-c0 + S-Adenosyl-homocysteine-c0 + Melatonin  (cytosol)
   Genes: NZ_KI912532_1_654248_653067
2. S-Adenosyl-L-methionine:N-acetylserotonin O-methyltransferase, EC 2.1.1.4
   S-Adenosyl-L-methionine-c0 + 5-Hydroxyindoleacetate <=> H+-c0 + S-Adenosyl-homocysteine-c0 + 5-Methoxyindoleacetate-c0  (cytosol)
   Genes: NZ_KI912532_1_654248_653067
Subsystem: serotonin and melatonin biosynthesis

1. 4-Guanidinobutanal:NAD+ 1-oxidoreductase, EC 1.2.1.54
   H2O-c0 + NAD-c0 + 4-Guanidinobutanal-c0 <=> 2 H+-c0 + NADH-c0 + 4-Guanidinobutanoate-c0  (cytosol)
   Genes: NZ_KI912532_1_1338042_1336603 or NZ_KI912532_1_1972421_1970919
2. 2-oxo-5-Guanidinopentanoate carboxy-lyase, EC 4.1.1.75
   H+-c0 + 2-Oxo-5-guanidinopentanoate-c0 => CO2-c0 + 4-Guanidinobutanal-c0  (cytosol)
   Genes: NZ_KI912532_1_2337669_2335999
Subsystem: L-arginine degradation VIII (arginine oxidase pathway)

1. 4-Guanidinobutanal:NAD+ 1-oxidoreductase, EC 1.2.1.54
   H2O-c0 + NAD-c0 + 4-Guanidinobutanal-c0 <=> 2 H+-c0 + NADH-c0 + 4-Guanidinobutanoate-c0  (cytosol)
   Genes: NZ_KI912532_1_1338042_1336603 or NZ_KI912532_1_1972421_1970919
2. 2-oxo-5-Guanidinopentanoate carboxy-lyase, EC 4.1.1.75
   H+-c0 + 2-Oxo-5-guanidinopentanoate-c0 => CO2-c0 + 4-Guanidinobutanal-c0  (cytosol)
   Genes: NZ_KI912532_1_2337669_2335999
Subsystem: L-arginine degradation IX (arginine:pyruvate transaminase pathway)

1. 2-oxo-5-Guanidinopentanoate carboxy-lyase, EC 4.1.1.75
   H+-c0 + 2-Oxo-5-guanidinopentanoate-c0 => CO2-c0 + 4-Guanidinobutanal-c0  (cytosol)
   Genes: NZ_KI912532_1_2337669_2335999
Subsystem: L-arginine degradation XII

1. S-Adenosyl-L-methionine:8-amino-7-oxononanoate aminotransferase, EC 2.6.1.62
   S-Adenosyl-L-methionine-c0 + 8-Amino-7-oxononanoate-c0 <=> 7-8-Diaminononanoate-c0 + S-Adenosyl-4-methylthio-2-oxobutanoate-c0  (cytosol)
   Genes: NZ_KI912532_1_2209674_2208457
2. 7,8-Diaminononanoate:carbon-dioxide cyclo-ligase, EC 6.3.3.3
   CO2-c0 + ATP-c0 + 7-8-Diaminononanoate-c0 => Phosphate-c0 + 3 H+-c0 + ADP-c0 + Dethiobiotin-c0  (cytosol)
   Genes: NZ_KI912532_1_2204607_2203957
Subsystem: biotin biosynthesis from 8-amino-7-oxononanoate I

1. 7,8-Diaminononanoate:carbon-dioxide cyclo-ligase, EC 6.3.3.3
   CO2-c0 + ATP-c0 + 7-8-Diaminononanoate-c0 => Phosphate-c0 + 3 H+-c0 + ADP-c0 + Dethiobiotin-c0  (cytosol)
   Genes: NZ_KI912532_1_2204607_2203957
Subsystem: biotin biosynthesis from 8-amino-7-oxononanoate II

1. 7,8-Diaminononanoate:carbon-dioxide cyclo-ligase, EC 6.3.3.3
   CO2-c0 + ATP-c0 + 7-8-Diaminononanoate-c0 => Phosphate-c0 + 3 H+-c0 + ADP-c0 + Dethiobiotin-c0  (cytosol)
   Genes: NZ_KI912532_1_2204607_2203957
Subsystem: biotin biosynthesis from 8-amino-7-oxononanoate III

1. Uroporphyrinogen-III carboxy-lyase, EC 4.1.1.37
   4 H+-c0 + UroporphyrinogenIII-c0 => 4 CO2-c0 + CoproporphyrinogenIII-c0  (cytosol)
   Genes: NZ_KI912532_1_848240_847203
2. coproporphyrinogen-III:S-adenosyl-L-methionine oxidoreductase(decarboxylating), EC 1.3.98.3
   2 S-Adenosyl-L-methionine-c0 + CoproporphyrinogenIII-c0 => 2 CO2-c0 + 2 L-Methionine-c0 + ProtoporphyrinogenIX-c0 + 2 5'-Deoxyadenosine-c0  (cytosol)
   Genes: NZ_KI912532_1_2022717_2023688
Subsystem: heme b biosynthesis II (oxygen-independent)

1. Uroporphyrinogen-III carboxy-lyase, EC 4.1.1.37
   4 H+-c0 + UroporphyrinogenIII-c0 => 4 CO2-c0 + CoproporphyrinogenIII-c0  (cytosol)
   Genes: NZ_KI912532_1_848240_847203
2. coproporphyrinogen-III:S-adenosyl-L-methionine oxidoreductase(decarboxylating), EC 1.3.98.3
   2 S-Adenosyl-L-methionine-c0 + CoproporphyrinogenIII-c0 => 2 CO2-c0 + 2 L-Methionine-c0 + ProtoporphyrinogenIX-c0 + 2 5'-Deoxyadenosine-c0  (cytosol)
   Genes: NZ_KI912532_1_2022717_2023688
Subsystem: 3,8-divinyl-chlorophyllide a biosynthesis II (anaerobic)

1. Uroporphyrinogen-III carboxy-lyase, EC 4.1.1.37
   4 H+-c0 + UroporphyrinogenIII-c0 => 4 CO2-c0 + CoproporphyrinogenIII-c0  (cytosol)
   Genes: NZ_KI912532_1_848240_847203
Subsystem: heme b biosynthesis IV (Gram-positive bacteria)

1. 6-Carboxyhyxanoate:CoA ligase (AMP-forming), EC 6.2.1.14
   ATP-c0 + CoA-c0 + Pimelate-c0 => PPi-c0 + H+-c0 + AMP-c0 + Pimeloyl-CoA-c0  (cytosol)
   Genes: NZ_KI912532_1_2909158_2911848
2. 6-Carboxyhexanoyl-CoA:L-alanine C-carboxyhexanoyltransferase (decarboxylating), EC 2.3.1.47
   H+-c0 + L-Alanine-c0 + Pimeloyl-CoA-c0 => CO2-c0 + CoA-c0 + 8-Amino-7-oxononanoate-c0  (cytosol)
   Genes: NZ_KI912532_1_2207186_2206092
Subsystem: 8-amino-7-oxononanoate biosynthesis III

1. 6-Carboxyhexanoyl-CoA:L-alanine C-carboxyhexanoyltransferase (decarboxylating), EC 2.3.1.47
   H+-c0 + L-Alanine-c0 + Pimeloyl-CoA-c0 => CO2-c0 + CoA-c0 + 8-Amino-7-oxononanoate-c0  (cytosol)
   Genes: NZ_KI912532_1_2207186_2206092
Subsystem: 8-amino-7-oxononanoate biosynthesis II

1. 2-methyl-4-amino-5-hydroxymethylpyrimidine-diphosphate:4-methyl-5-(2-phosphoethyl)-thiazole 2-methyl-4-aminopyridine-5-methenyltransferase, EC 2.5.1.3
   4-Methyl-5--2-phosphoethyl-thiazole-c0 + 4-Amino-2-methyl-5-diphosphomethylpyrimidine-c0 => PPi-c0 + Thiamine phosphate-c0  (cytosol)
   Genes: NZ_KI912532_1_1207246_1206620
2. thiamine-phosphate diphosphorylase, EC 2.5.1.3
   H+-c0 + 4-Amino-2-methyl-5-diphosphomethylpyrimidine-c0 + 2-(2-Carboxy-4-methylthiazol-5-yl)ethyl phosphate => PPi-c0 + CO2-c0 + Thiamine phosphate-c0  (cytosol)
   Genes: NZ_KI912532_1_1207246_1206620
Subsystem: thiamine diphosphate biosynthesis III (Staphylococcus)

1. 2-methyl-4-amino-5-hydroxymethylpyrimidine-diphosphate:4-methyl-5-(2-phosphoethyl)-thiazole 2-methyl-4-aminopyridine-5-methenyltransferase, EC 2.5.1.3
   4-Methyl-5--2-phosphoethyl-thiazole-c0 + 4-Amino-2-methyl-5-diphosphomethylpyrimidine-c0 => PPi-c0 + Thiamine phosphate-c0  (cytosol)
   Genes: NZ_KI912532_1_1207246_1206620
2. thiamine-phosphate diphosphorylase, EC 2.5.1.3
   H+-c0 + 4-Amino-2-methyl-5-diphosphomethylpyrimidine-c0 + 2-(2-Carboxy-4-methylthiazol-5-yl)ethyl phosphate => PPi-c0 + CO2-c0 + Thiamine phosphate-c0  (cytosol)
   Genes: NZ_KI912532_1_1207246_1206620
Subsystem: thiamine diphosphate biosynthesis IV (eukaryotes)

1. 2-methyl-4-amino-5-hydroxymethylpyrimidine-diphosphate:4-methyl-5-(2-phosphoethyl)-thiazole 2-methyl-4-aminopyridine-5-methenyltransferase, EC 2.5.1.3
   4-Methyl-5--2-phosphoethyl-thiazole-c0 + 4-Amino-2-methyl-5-diphosphomethylpyrimidine-c0 => PPi-c0 + Thiamine phosphate-c0  (cytosol)
   Genes: NZ_KI912532_1_1207246_1206620
2. thiamine-phosphate diphosphorylase, EC 2.5.1.3
   H+-c0 + 4-Amino-2-methyl-5-diphosphomethylpyrimidine-c0 + 2-(2-Carboxy-4-methylthiazol-5-yl)ethyl phosphate => PPi-c0 + CO2-c0 + Thiamine phosphate-c0  (cytosol)
   Genes: NZ_KI912532_1_1207246_1206620
Subsystem: thiamine salvage IV (yeast)

1. R03314
   L-Glutamate5-semialdehyde-c0 => H2O-c0 + H+-c0 + 3,4-Dihydro-2H-Pyrrole-2-carboxylate-c0  (cytosol)
Subsystem: indolmycin biosynthesis

1. 2-amino-4-hydroxy-6-(D-erythro-1,2,3-trihydroxypropyl)-7,8-dihydropteridine glycolaldehyde-lyase, EC 4.1.2.25
   Dihydroneopterin-c0 => Glycolaldehyde-c0 + 6-hydroxymethyl dihydropterin-c0  (cytosol)
Subsystem: 6-hydroxymethyl-dihydropterin diphosphate biosynthesis II (Methanocaldococcus)

1. Toluene,NADPH:oxogen oxidoreductase (2-hydroxylating), EC 1.14.13.7
   H+-c0 + O2-c0 + NADPH-c0 + Toluol-c0 => H2O-c0 + NADP-c0 + o-Cresol  (cytosol)
   Genes: NZ_KI912532_1_557113_558138
Subsystem: phenol degradation I (aerobic)

1. Toluene,NADPH:oxogen oxidoreductase (2-hydroxylating), EC 1.14.13.7
   H+-c0 + O2-c0 + NADPH-c0 + Toluol-c0 => H2O-c0 + NADP-c0 + o-Cresol  (cytosol)
   Genes: NZ_KI912532_1_557113_558138
Subsystem: chlorinated phenols degradation

1. ATP:selenide, water phosphotransferase, EC 2.7.9.3
   H2O-c0 + ATP-c0 + Selenide-c0 <=> Phosphate-c0 + 2 H+-c0 + AMP-c0 + Selenophosphate-c0  (cytosol)
   Genes: NZ_KI912532_1_2029054_2030031
2. L-Serine:tRNA(Ser) ligase (AMP-forming), EC 6.1.1.11
   ATP-c0 + L-Serine-c0 + tRNA(Ser)-c0 <=> PPi-c0 + 2 H+-c0 + AMP-c0 + L-Seryl-tRNA(Ser)-c0  (cytosol)
   Genes: NZ_KI912532_1_3204690_3203413
Subsystem: L-selenocysteine biosynthesis II (archaea and eukaryotes)

1. 2-Aminomuconate semialdehyde:NAD+ 6-oxidoreductase, EC 1.2.1.32
   H2O-c0 + NAD-c0 + 2-Aminomuconate semialdehyde-c0 <=> 3 H+-c0 + NADH-c0 + o-Aminomuconate-c0  (cytosol)
   Genes: NZ_KI912532_1_1338042_1336594 or NZ_KI912532_1_1972421_1970919
2. 2-hydroxy-5-methyl-cis,cis-muconic semialdehyde:NAD+ 6-oxidoreductase, EC 1.2.1.32
   H2O-c0 + NAD-c0 + 2-Hydroxy-5-methyl-cis,cis-muconic semialdehyde-c0 <=> 2 H+-c0 + NADH-c0 + 2-Hydroxy-5-methyl-cis,cis-muconate-c0  (cytosol)
   Genes: NZ_KI912532_1_1338042_1336594 or NZ_KI912532_1_1972421_1970919
Subsystem: 4-nitrotoluene degradation II

1. 2-Aminomuconate semialdehyde:NAD+ 6-oxidoreductase, EC 1.2.1.32
   H2O-c0 + NAD-c0 + 2-Aminomuconate semialdehyde-c0 <=> 3 H+-c0 + NADH-c0 + o-Aminomuconate-c0  (cytosol)
   Genes: NZ_KI912532_1_1338042_1336594 or NZ_KI912532_1_1972421_1970919
2. 2-hydroxy-5-methyl-cis,cis-muconic semialdehyde:NAD+ 6-oxidoreductase, EC 1.2.1.32
   H2O-c0 + NAD-c0 + 2-Hydroxy-5-methyl-cis,cis-muconic semialdehyde-c0 <=> 2 H+-c0 + NADH-c0 + 2-Hydroxy-5-methyl-cis,cis-muconate-c0  (cytosol)
   Genes: NZ_KI912532_1_1338042_1336594 or NZ_KI912532_1_1972421_1970919
Subsystem: 4-chloronitrobenzene degradation

1. 2-Aminomuconate semialdehyde:NAD+ 6-oxidoreductase, EC 1.2.1.32
   H2O-c0 + NAD-c0 + 2-Aminomuconate semialdehyde-c0 <=> 3 H+-c0 + NADH-c0 + o-Aminomuconate-c0  (cytosol)
   Genes: NZ_KI912532_1_1338042_1336594 or NZ_KI912532_1_1972421_1970919
2. 2-hydroxy-5-methyl-cis,cis-muconic semialdehyde:NAD+ 6-oxidoreductase, EC 1.2.1.32
   H2O-c0 + NAD-c0 + 2-Hydroxy-5-methyl-cis,cis-muconic semialdehyde-c0 <=> 2 H+-c0 + NADH-c0 + 2-Hydroxy-5-methyl-cis,cis-muconate-c0  (cytosol)
   Genes: NZ_KI912532_1_1338042_1336594 or NZ_KI912532_1_1972421_1970919
Subsystem: 2-amino-3-carboxymuconate semialdehyde degradation to glutaryl-CoA

1. 2-Aminomuconate semialdehyde:NAD+ 6-oxidoreductase, EC 1.2.1.32
   H2O-c0 + NAD-c0 + 2-Aminomuconate semialdehyde-c0 <=> 3 H+-c0 + NADH-c0 + o-Aminomuconate-c0  (cytosol)
   Genes: NZ_KI912532_1_1338042_1336594 or NZ_KI912532_1_1972421_1970919
2. 2-hydroxy-5-methyl-cis,cis-muconic semialdehyde:NAD+ 6-oxidoreductase, EC 1.2.1.32
   H2O-c0 + NAD-c0 + 2-Hydroxy-5-methyl-cis,cis-muconic semialdehyde-c0 <=> 2 H+-c0 + NADH-c0 + 2-Hydroxy-5-methyl-cis,cis-muconate-c0  (cytosol)
   Genes: NZ_KI912532_1_1338042_1336594 or NZ_KI912532_1_1972421_1970919
Subsystem: 2-amino-3-carboxymuconate semialdehyde degradation to 2-hydroxypentadienoate

1. 2-Aminomuconate semialdehyde:NAD+ 6-oxidoreductase, EC 1.2.1.32
   H2O-c0 + NAD-c0 + 2-Aminomuconate semialdehyde-c0 <=> 3 H+-c0 + NADH-c0 + o-Aminomuconate-c0  (cytosol)
   Genes: NZ_KI912532_1_1338042_1336594 or NZ_KI912532_1_1972421_1970919
2. 2-hydroxy-5-methyl-cis,cis-muconic semialdehyde:NAD+ 6-oxidoreductase, EC 1.2.1.32
   H2O-c0 + NAD-c0 + 2-Hydroxy-5-methyl-cis,cis-muconic semialdehyde-c0 <=> 2 H+-c0 + NADH-c0 + 2-Hydroxy-5-methyl-cis,cis-muconate-c0  (cytosol)
   Genes: NZ_KI912532_1_1338042_1336594 or NZ_KI912532_1_1972421_1970919
Subsystem: 2-aminophenol degradation

1. L-Rhamnofuranose:NAD+ 1-oxidoreductase, EC 1.1.1.173
   NAD-c0 + L-Rhamnofuranose <=> H+-c0 + NADH-c0 + L-Rhamno-1,4-lactone  (cytosol)
   Genes: NZ_KI912532_1_225736_224972
2. L-fucose:NAD+ 1-oxidoreductase, EC 1.1.1.173
   NAD-c0 + L-Fucose <=> H+-c0 + NADH-c0 + L-Fucono-1,5-lactone  (cytosol)
   Genes: NZ_KI912532_1_225736_224972
Subsystem: L-rhamnose degradation III

1. O-Succinylbenzoate:CoA ligase (AMP-forming), EC 6.2.1.26
   ATP-c0 + CoA-c0 + Succinylbenzoate-c0 => PPi-c0 + H+-c0 + AMP-c0 + Succinylbenzoyl-CoA-c0  (cytosol)
   Genes: NZ_KI912532_1_615450_613840
Subsystem: 2-carboxy-1,4-naphthoquinol biosynthesis

1. Nicotinate-nucleotide:dimethylbenzimidazole phospho-D-ribosyltransferase, EC 2.4.2.21
   Nicotinate ribonucleotide-c0 + Dimethylbenzimidazole-c0 <=> H+-c0 + Niacin-c0 + alpha-Ribazole 5'-phosphate-c0  (cytosol)
   Genes: NZ_KI912532_1_700346_699321
Subsystem: adenosylcobalamin biosynthesis from adenosylcobinamide-GDP I

1. Nicotinate-nucleotide:dimethylbenzimidazole phospho-D-ribosyltransferase, EC 2.4.2.21
   Nicotinate ribonucleotide-c0 + Dimethylbenzimidazole-c0 <=> H+-c0 + Niacin-c0 + alpha-Ribazole 5'-phosphate-c0  (cytosol)
   Genes: NZ_KI912532_1_700346_699321
Subsystem: adeninyl adenosylcobamide biosynthesis from adenosylcobinamide-GDP